One subsystem of Path2Models BMID000000140386, a genome-scale metabolic model of Deinococcus deserti (strain VCD115 / DSM 17065 / LMG 22923): 26 reactions and 19 genes.
The model assigns no subsystems; reactions are grouped by the KEGG pathway of their KEGG reaction, so a group may be only a fragment of its pathway. Arrows are two-way because the pipeline did not curate directions.

- 2 H(+) + succinate(2-) + NADPH ⇌ 4-oxobutanoate + H2O + NADP(+) in the intracellular. Succinate-semialdehyde:NADP+ oxidoreductase (EC 1.2.1.16, 1.2.1.79), encoded by Deide_16070 or MetaCyc_GHOM_1827_MONOMER.
- H(+) + H(+) + (3E)-5-oxopent-3-ene-1,2,5-tricarboxylate + NADPH ⇌ 5-Carboxymethyl-2-hydroxymuconic semialdehyde + H2O + NADP(+) in the intracellular. 5-carboxymethyl-2-hydroxymuconic-semialdehyde:NADP+ oxidoreductase (EC 1.1.1.312, 1.2.1.45), encoded by Deide_2p00080.
- 2 H(+) + NADH(2-) + (3E)-5-oxopent-3-ene-1,2,5-tricarboxylate ⇌ 5-Carboxymethyl-2-hydroxymuconic semialdehyde + H2O + NAD(+) in the intracellular. 5-carboxymethyl-2-hydroxymuconic-semialdehyde:NAD+ oxidoreductase (EC 1.1.1.312, 1.2.1.45, 1.2.1.60), encoded by Deide_2p00080.
- 2 H(+) + NADH(2-) + succinate(2-) ⇌ 4-oxobutanoate + H2O + NAD(+) in the intracellular. Succinate-semialdehyde:NAD+ oxidoreductase (EC 1.2.1.16, 1.2.1.24), encoded by Deide_16070.
- 3,4-dihydroxyphenylethyleneglycol + NAD(+) ⇌ H(+) + NADH(2-) + 3,4-dihydroxymandelaldehyde in the intracellular. 3,4-dihydroxyphenylethyleneglycol:NAD+ oxidoreductase (EC 1.1.1.1), encoded by Deide_03550 or MetaCyc_GHOM_403_MONOMER.
- H(+) + H2O + dioxygen + noradrenaline ⇌ H(+) + NH4(+) + 3,4-dihydroxymandelaldehyde + hydrogen peroxide in the intracellular. 4-[(1R)-2-Amino-1-hydroxyethyl]-1,2-benzenediol:oxygen oxidoreductase(deaminating)(flavin-containing) (EC 1.4.3.4), encoded by Deide_2p01780 or MetaCyc_GHOM_1129_MONOMER.
- H2O + R-adrenaline + dioxygen ⇌ 3,4-dihydroxymandelaldehyde + hydrogen peroxide + methylammonium in the intracellular. 4-[(1R)-1-Hydroxy-2-(methylamino)ethyl]-1,2-benzenediol:oxygen oxidoreductase(deaminating)(flavin-containing) (EC 1.4.3.4), encoded by Deide_2p01780 or MetaCyc_GHOM_1129_MONOMER.
- H(+) + H(+) + NADH(2-) + 3,4-dihydroxymandelate ⇌ 3,4-dihydroxymandelaldehyde + H2O + NAD(+) in the intracellular. 3,4-Dihydroxymandelaldehyde:NAD+ oxidoreductase (EC 1.2.1.3, 1.2.1.5), encoded by MetaCyc_GHOM_3280_MONOMER or MetaCyc_GHOM_2403_MONOMER.
- H2O + (3,4-dihydroxyphenyl)acetate + NAD(+) ⇌ H(+) + NADH(2-) + dioxygen + 4-hydroxyphenylacetate in the intracellular. 4-hydroxyphenylacetate,NADH:oxygen oxidoreductase (3-hydroxylating) (EC 1.14.14.9), encoded by Deide_2p00060.
- H2O + (3,4-dihydroxyphenyl)acetate + NAD(+) ⇌ H(+) + NADH(2-) + 3-hydroxyphenylacetate + dioxygen in the intracellular. 3-Hydroxyphenylacetate,NADH:oxygen oxidoreductase (3-hydroxylating) (EC 1.14.14.9), encoded by Deide_2p00060.
- H(+) + NADH(2-) + (4-hydroxyphenyl)acetaldehyde ⇌ 2-(4-hydroxyphenyl)ethanol + NAD(+) in the intracellular. 4-Hydroxyphenylethanol:NAD+ oxidoreductase (EC 1.1.1.1, 1.1.1.90), encoded by MetaCyc_GHOM_403_MONOMER.
- 2 H(+) + NADH(2-) + vanillylmandelate ⇌ 3-methoxy-4-hydroxyphenylglycolaldehyde + H2O + NAD(+) in the intracellular. 3-Methoxy-4-hydroxyphenylglycolaldehyde:NAD+ oxidoreductase (EC 1.2.1.3, 1.2.1.5), encoded by MetaCyc_GHOM_3280_MONOMER or MetaCyc_GHOM_2403_MONOMER.
- H2O + dioxygen + L-Normetanephrine ⇌ NH4(+) + 3-methoxy-4-hydroxyphenylglycolaldehyde + hydrogen peroxide in the intracellular. L-Normetanephrine:oxygen oxidoreductase (deaminating) (copper-containing) (EC 1.4.3.4), encoded by Deide_2p01780 or MetaCyc_GHOM_1129_MONOMER.
- H(+) + H2O + dioxygen + Metanephrine ⇌ H(+) + 3-methoxy-4-hydroxyphenylglycolaldehyde + hydrogen peroxide + methylammonium in the intracellular. L-Metanephrine:oxygen oxidoreductase (deaminating) (flavin-containing) (EC 1.4.3.4), encoded by Deide_2p01780 or MetaCyc_GHOM_1129_MONOMER.
- H2O + dopamine + dioxygen ⇌ 3,4-dihydroxyphenylacetaldehyde + NH4(+) + hydrogen peroxide in the intracellular. 4-(2-Aminoethyl)-1,2-benzenediol:oxygen oxidoreductase(deaminating)(flavin-containing) (EC 1.4.3.21, 1.4.3.4, 1.4.3.6, 1.4.9.2), encoded by Deide_2p01780 or MetaCyc_GHOM_1129_MONOMER.
- 2 H(+) + NADH(2-) + (3,4-dihydroxyphenyl)acetate ⇌ 3,4-dihydroxyphenylacetaldehyde + H2O + NAD(+) in the intracellular. 3,4-Dihydroxyphenylacetaldehyde:NAD+ oxidoreductase (EC 1.2.1.29, 1.2.1.3, 1.2.1.5), encoded by MetaCyc_GHOM_3280_MONOMER or MetaCyc_GHOM_2403_MONOMER.
- H2O + 3-methoxytyramine + dioxygen ⇌ NH4(+) + hydrogen peroxide + (4-hydroxy-3-methoxyphenyl)acetaldehyde in the intracellular. 3-Methoxytyramine:oxygen oxidoreductase (deaminating) (copper-containing) (EC 1.4.3.4), encoded by Deide_2p01780.
- H2O + dioxygen + tyramine ⇌ NH4(+) + hydrogen peroxide + (4-hydroxyphenyl)acetaldehyde in the intracellular. Tyramine:oxygen oxidoreductase(deaminating)(flavin-containing) (EC 1.4.3.21, 1.4.3.22, 1.4.3.4, 1.4.3.6, 1.4.9.2), encoded by Deide_2p01780.
- H(+) + H2O + dioxygen + L-tyrosine zwitterion ⇌ H(+) + NH4(+) + 3-(4-hydroxyphenyl)pyruvate + hydrogen peroxide in the intracellular. L-Tyrosine:oxygen oxidoreductase (deaminating) (EC 1.4.3.2), encoded by Deide_02400 or Deide_14530 or Deide_2p01710.
- CO(2) + homogentisate ⇌ 3-(4-hydroxyphenyl)pyruvate + dioxygen in the intracellular. 4-Hydroxyphenylpyruvate:oxygen oxidoreductase (hydroxylating,decarboxylating) (EC 1.13.11.27), encoded by Deide_1p01390 or MetaCyc_GHOM_3200_MONOMER.
- 2-oxoglutarate + L-tyrosine zwitterion ⇌ 3-(4-hydroxyphenyl)pyruvate + L-glutamate in the intracellular. L-tyrosine:2-oxoglutarate aminotransferase (EC 2.6.1.1, 2.6.1.5, 2.6.1.57, 2.6.1.9), encoded by Deide_14530 or Deide_02400 or Deide_2p01710 or MetaCyc_GHOM_2500_MONOMER.
- pyruvate + L-tyrosine zwitterion ⇌ 3-(4-hydroxyphenyl)pyruvate + L-alanine zwitterion in the intracellular. L-tyrosine:pyruvate aminotransferase (EC 2.6.1.58), encoded by Deide_02400 or Deide_14530 or Deide_2p01710.
- 4-oxobutanoate + pyruvate ⇌ 4-hydroxy-2-ketopimelate in the intracellular. 4-hydroxy-2-oxo-heptandioate succinate semialdehyde-lyase (pyruvate-forming) (EC 4.1.2.-, 4.1.2.n4), encoded by Deide_2p00030.
- H(+) + 5-Carboxy-2-oxohept-3-enedioate ⇌ CO(2) + 2-oxohept-3-enedioate in the intracellular. 5-oxopent-3-ene-1,2,5-tricarboxylate carboxy-lyase (EC 4.1.1.68), encoded by Deide_2p00090.
- 2-oxohept-3-enedioate ⇌ 2-Oxohept-3-enedioate in the intracellular. R04134 (EC 5.3.3.-), encoded by Deide_2p00090.
- H2O + 4-fumarylacetoacetate(2-) ⇌ H(+) + acetoacetate + fumarate(2-) in the intracellular. 4-fumarylacetoacetate fumarylhydrolase (EC 3.7.1.2), encoded by MetaCyc_GHOM_3281_MONOMER.

Genes: Deide_1p01390, MetaCyc_GHOM_3200_MONOMER, Deide_16070, MetaCyc_GHOM_1827_MONOMER, Deide_2p01780, MetaCyc_GHOM_1129_MONOMER, Deide_03550, MetaCyc_GHOM_403_MONOMER, Deide_2p00060, Deide_14530, Deide_02400, Deide_2p01710, MetaCyc_GHOM_2500_MONOMER, Deide_2p00090, Deide_2p00030, Deide_2p00080, MetaCyc_GHOM_3281_MONOMER, MetaCyc_GHOM_3280_MONOMER, MetaCyc_GHOM_2403_MONOMER

Subsystem: Tyrosine metabolism